One subsystem of Diaphorobacter-nitroreducens (paromita98/RECONSTRUCTION-OF-GENOME-SCALE-METABOLIC-MODEL), a genome-scale metabolic model of Diaphorobacter nitroreducens: 4 reactions and 4 genes.

reaction | equation | compartment | EC | gene rule | PMID
L-tyrosine carboxy-lyase (tyramine-forming) | H+ + L-Tyrosine → CO2 + Tyramine | cytosol | 4.1.1.28, 4.1.1.25 | - | -
3,4-Dihydroxy-L-phenylalanine carboxy-lyase | H+ + L-Dopa → CO2 + Dopamine | cytosol | 4.1.1.28, 4.1.1.25 | - | -
Tryptamine:oxygen oxidoreductase(deaminating)(flavin-containing) | H2O + O2 + Tryptamine → H2O2 + NH3 + Indoleacetaldehyde | cytosol | 1.4.3.22 | - | -
4-Hydroxyphenylacetaldehyde:NAD+ oxidoreductase | H2O + NAD + 4-Hydroxyphenylacetaldehyde ⇌ 2 H+ + NADH + 4-Hydroxyphenylacetate | cytosol | 1.2.1.5 | NZ_CP016278_1_1146172_1147626 or NZ_CP016278_1_1242269_1243768 or NZ_CP016278_1_2094797_2096215 or NZ_CP016278_1_470305_468872 | -

Subsystem: TYR-DEG-4HPAC